Generic genome-scale metabolic model of Homo sapiens (QuantitativeBiology/ai-hackathon-humangem): Fatty acid oxidation (part 1 of 3)
Organism: Homo sapiens
437 reactions and 70 genes.

- docosatetraenoylcarnitine [cytosol] <-> docosatetraenoylcarnitine [mitochondria]. Transport into the Mitochondria (Carnitine), encoded by SLC25A20. MetaNetX MNXR95487.
- 2(S)-pristanal + H2O + NAD+ -> 2 H+ + NADH + (2S)-pristanic acid in the cytosol. Aldehyde Dehydrogenase (Pristanal, NAD) (EC 1.2.1.-), encoded by ALDH3A2. PMID 11591435, 8528251. Rhea 44016; MetaNetX MNXR95747.
- ATP + CoA + (2S)-pristanic acid -> AMP + PPi + pristanoyl-CoA in the cytosol. fatty-acid-CoA ligase (EC 6.2.1.3), encoded by SLC27A2. PMID 11591435. MetaNetX MNXR162488.
- eicosanoylcarnitine [cytosol] <-> eicosanoylcarnitine [mitochondria]. Transport into the Mitochondria (Carnitine), encoded by SLC25A20. MetaNetX MNXR95916.
- L-palmitoylcarnitine [cytosol] <-> L-palmitoylcarnitine [mitochondria]. C160 Transport into the Mitochondria, encoded by SLC25A20. PMID 14598172. MetaNetX MNXR96385.
- palmitoleoyl-carnitine [cytosol] <-> palmitoleoyl-carnitine [mitochondria]. C161 Transport into the Mitochondria (EC 2.3.1.21), encoded by SLC25A20. MetaNetX MNXR96390.
- stearoylcarnitine [cytosol] <-> stearoylcarnitine [mitochondria]. C180 Transport into the Mitochondria, encoded by SLC25A20. PMID 14598172. MetaNetX MNXR96394.
- arachidonyl-carnitine [cytosol] <-> arachidonyl-carnitine [mitochondria]. Arachidonic Acid Transport into the Mitochondria, encoded by SLC25A20. PMID 14598172. MetaNetX MNXR96401.
- docosahexaenoylcarnitine [cytosol] <-> docosahexaenoylcarnitine [mitochondria]. C226 Transport into the Mitochondria, no gene assigned. PMID 14598172. MetaNetX MNXR96404.
- (7Z,10Z,13Z,16Z,19Z)-docosapentaenoylcarnitine [cytosol] <-> (7Z,10Z,13Z,16Z,19Z)-docosapentaenoylcarnitine [mitochondria]. Transport into the Mitochondria (Carnitine), encoded by SLC25A20. MetaNetX MNXR96772.
- (4Z,7Z,10Z,13Z,16Z)-docosapentaenoylcarnitine [cytosol] <-> (4Z,7Z,10Z,13Z,16Z)-docosapentaenoylcarnitine [mitochondria]. Transport into the Mitochondria (Carnitine) (EC 3.5.4.12), encoded by SLC25A20. MetaNetX MNXR97197.
- eicosatrienoylcarnitine [cytosol] <-> eicosatrienoylcarnitine [mitochondria]. Transport into the Mitochondria (Carnitine), encoded by SLC25A20. MetaNetX MNXR97503.
- 2,6-dimethylheptanoyl-carnitine [cytosol] <-> 2,6-dimethylheptanoyl-carnitine [mitochondria]. Transport of 2, 6 Dimethylheptanoyl Carnitine, Mitochondrial (EC 2.5.1.1), no gene assigned. MetaNetX MNXR97522.
- 4,8-dimethylnonanoylcarnitine [cytosol] <-> 4,8-dimethylnonanoylcarnitine [mitochondria]. 4, 8 Dimethylnonanoyl Carnitine Transport, Mitochondrial (EC 2.3.1.21), no gene assigned. PMID 9299016, 9819701. MetaNetX MNXR96433.
- (8Z,11Z,14Z,17Z)-eicosatetraenoylcarnitine [cytosol] <-> (8Z,11Z,14Z,17Z)-eicosatetraenoylcarnitine [mitochondria]. Transport of 8Z,11Z,14Z,17Z-Eicosatetraenoylcarnitine, Mitochondrial, encoded by SLC25A20. MetaNetX MNXR97911.
- H2O + cis-tetradec-7-enoyl-[ACP] (N-C14:1) <-> (9E)-tetradecenoic acid + [ACP] + H+ in the cytosol. Fatty-Acyl-Acp Hydrolase (EC 3.1.2.14), encoded by OLAH. PMID 9159116. MetaNetX MNXR99093.
- H2O + cis-hexadec-9-enoyl-[ACP] (N-C16:1) <-> [ACP] + H+ + palmitolate in the cytosol. Fatty-Acyl-Acp Hydrolase (EC 3.1.2.14), encoded by OLAH. PMID 9159116. MetaNetX MNXR99103.
- H2O + Octadecanoyl-ACP (N-C18:0ACP) <-> [ACP] + H+ + stearate in the cytosol. Fatty-Acyl-Acp Hydrolase (EC 3.1.2.14), encoded by OLAH. PMID 9159116. MetaNetX MNXR99106.
- H2O + cis-octadec-11-enoyl-[ACP] (N-C18:1) <-> [ACP] + H+ + oleate in the cytosol. Fatty-Acyl-Acp Hydrolase (EC 3.1.2.14), encoded by OLAH. PMID 9159116. MetaNetX MNXR99113.
- H2O + linoleic acid ACP (all cis) <-> [ACP] + H+ + linoleate in the cytosol. Fatty-Acyl-Acp Hydrolase (EC 3.1.2.14), no gene assigned. PMID 9159116. MetaNetX MNXR99116.
- H2O + linoelaidic acid ACP (all trans) <-> (6Z,9Z)-octadecadienoic acid + [ACP] + H+ in the cytosol. Fatty-Acyl-Acp Hydrolase (EC 3.1.2.14), no gene assigned. PMID 9159116. MetaNetX MNXR99117.
- H2O + Octadecynoyl-ACP (N-C18:2ACP) <-> [ACP] + H+ + linoleate in the cytosol. Fatty-Acyl-Acp Hydrolase (EC 3.1.2.14), encoded by OLAH. PMID 9159116. MetaNetX MNXR99118.
- ATP + CoA + palmitolate -> (2E)-hexadecenoyl-CoA + AMP + PPi in the cytosol. Long-Chain-Fatty-Acid-Coa Ligase (EC 6.2.1.3), encoded by ACSL4 or ACSL3 or ACSBG2 or SLC27A2 or ACSL1 or ACSL6 or ACSL5. PMID 8584017. MetaNetX MNXR105452.
- (2E)-hexadecenoyl-CoA + L-carnitine <-> CoA + hexadecenoylcarnitine(9) in the cytosol. Carnitine O-Palmitoyltransferase (EC 2.3.1.21), encoded by CPT1A or CPT1C or CPT1B. MetaNetX MNXR96388.
- hexadecenoylcarnitine(9) [cytosol] <-> hexadecenoylcarnitine(9) [mitochondria]. C161 Transport into the Mitochondria (EC 2.3.1.21), encoded by SLC25A20. MetaNetX MNXR96389.
- CoA + hexadecenoylcarnitine(9) <-> (2E)-hexadecenoyl-CoA + L-carnitine in the mitochondria. C161 Transport into the Mitochondria (EC 2.3.1.21), encoded by CPT2. MetaNetX MNXR96388.
- (2E)-hexadecenoyl-CoA + 4 CoA + 3 FAD + 4 H2O + 4 NAD+ -> 4 acetyl-CoA + 3 FADH2 + 4 H+ + 4 NADH + octanoyl-CoA in the mitochondria. Beta Oxidation Fatty Acid (EC 4.2.1.74), encoded by ACADM or ACADS. MetaNetX MNXR99301.
- CoA + 3-oxo-cis-8-tetradecenoyl-CoA <-> acetyl-CoA + cis-6-dodecenoyl-CoA in the mitochondria. acetyl-CoA C-acyltransferase (EC 2.3.1.16), encoded by HADHA or HADHB or ACAA2. PMID 10407780, 7775433. MetaNetX MNXR162486.
- O2 + cis-6-dodecenoyl-CoA -> H2O2 + trans,cis-lauro-2,6-dienoyl-CoA in the mitochondria. acyl-CoA oxidase (EC 1.3.3.6), encoded by ACADVL or ACADL. PMID 11356164, 7775433. MetaNetX MNXR162515.
- NADP+ + octanoyl-CoA <-> (2E)-octenoyl-CoA + H+ + NADPH in the mitochondria. trans-oct-2-enoyl-CoA reductase (EC 1.3.1.38), encoded by MECR. PMID 12654921. Rhea 44955, 44952; KEGG R03776; MetaNetX MNXR192338.
- NADP+ + palmitoyl-CoA <-> (2E)-hexadecenoyl-CoA + H+ + NADPH in the mitochondria. trans-hexadec-2-enoyl-CoA reductase (EC 1.3.1.38), encoded by MECR. PMID 12654921. Rhea 36143; KEGG R01278; MetaNetX MNXR152845.
- CoA + octadecenoylcarnitine(5) <-> L-carnitine + oleoyl-CoA in the mitochondria. Transport of octadecenoyl-CoA into Mitochondrial Matrix (EC 2.3.1.21), encoded by CPT2. PMID 1528846, 1988962. MetaNetX MNXR96396.
- (9E)-octadecenoylcarnitine + CoA <-> (2E)-octadecenoyl-CoA + L-carnitine in the mitochondria. Carnitine Transferase (EC 2.6.1.1), encoded by CPT2. MetaNetX MNXR97913.
- CoA + hexacosanoylcarnitine <-> hexacosanoyl-CoA + L-carnitine in the mitochondria. Carnitine Transferase (EC 2.3.1.21), encoded by CPT2. MetaNetX MNXR100616.
- CoA + tetracosanoylcarnitine <-> L-carnitine + tetracosanoyl-CoA in the mitochondria. Transport into the Mitochondria (Carnitine) (EC 2.3.1.21), encoded by CPT2. MetaNetX MNXR101063.
- CoA + Alpha-Linolenyl Carnitine <-> L-carnitine + linolenoyl-CoA in the mitochondria. Carnitine Transferase (EC 2.3.1.21), encoded by CPT2. MetaNetX MNXR101108.
- (15Z)-tetracosenoylcarnitine + CoA <-> (15Z)-tetracosenoyl-CoA + L-carnitine in the mitochondria. Carnitine Transferase (EC 2.1.1.28), encoded by CPT2. MetaNetX MNXR102022.
- (9Z,12Z,15Z,18Z,21Z)-tetracosapentaenoylcarnitine + CoA <-> (9Z,12Z,15Z,18Z,21Z)-tetracosapentaenoyl-CoA + L-carnitine in the mitochondria. Carnitine Transferase (EC 2.3.1.21), encoded by CPT2. MetaNetX MNXR104785.
- (6Z,9Z,12Z,15Z,18Z)-tetracosapentaenoylcarnitine + CoA <-> (6Z,9Z,12Z,15Z,18Z)-tetracosapentaenoyl-CoA + L-carnitine in the mitochondria. Carnitine Transferase (EC 2.3.1.21), encoded by CPT2. MetaNetX MNXR104789.
- (9Z,12Z,15Z,18Z)-tetracosatetraenoylcarnitine + CoA <-> (9Z,12Z,15Z,18Z)-tetracosatetraenoyl-CoA + L-carnitine in the mitochondria. Carnitine Transferase (EC 3.6.1.15), encoded by CPT2. MetaNetX MNXR104793.
- L-carnitine [mitochondria] + propanoyl-CoA [cytosol] <-> L-carnitine [cytosol] + propanoyl-CoA [mitochondria]. Active Transport, no gene assigned. PMID 12133002, 4475632, 5810070. MetaNetX MNXR105469.
- L-carnitine + oleoyl-CoA <-> CoA + octadecenoylcarnitine(5) in the cytosol. Transport of octadecenoyl-CoA into Mitochondrial Matrix (EC 2.3.1.21), encoded by CPT1A or CPT1C or CPT1B. PMID 1988962. MetaNetX MNXR96396.
- octadecenoylcarnitine(5) [cytosol] <-> octadecenoylcarnitine(5) [mitochondria]. C181 Transport into the Mitochondria (EC 2.3.1.21), encoded by SLC25A20. PMID 14598172. MetaNetX MNXR96397.
- (2E)-octadecenoyl-CoA + L-carnitine <-> (9E)-octadecenoylcarnitine + CoA in the cytosol. Carnitine O-Palmitoyltransferase (EC 2.3.1.21), encoded by CPT1A or CPT1C or CPT1B. MetaNetX MNXR97913.
- (9E)-octadecenoylcarnitine [cytosol] <-> (9E)-octadecenoylcarnitine [mitochondria]. Transport of (9E)-Octadecenoylcarnitine, Mitochondrial (EC 2.3.1.21), encoded by SLC25A20. MetaNetX MNXR97914.
- L-carnitine + linolenoyl-CoA <-> CoA + Alpha-Linolenyl Carnitine in the cytosol. Carnitine O-Palmitoyltransferase (EC 2.3.1.21), encoded by CPT1A or CPT1B. MetaNetX MNXR101108.
- Alpha-Linolenyl Carnitine [cytosol] <-> Alpha-Linolenyl Carnitine [mitochondria]. Transport into the Mitochondria (Carnitine), encoded by SLC25A20. MetaNetX MNXR101109.
- decanoyl-CoA + L-carnitine <-> CoA + Decanoyl Carnitine in the cytosol. Production of Decanoylcarnitine (EC 2.3.1.21), encoded by CPT1A or CPT1B. PMID 18767270, 18075239.
- L-carnitine + decenoyl-CoA <-> CoA + Decenoyl Carnitine in the cytosol. Production of Decenoylcarnitine (EC 2.3.1.21), encoded by CPT1A or CPT1C or CPT1B. PMID 7551818.
- L-carnitine + 2-trans-4-cis-decadienoyl-CoA <-> CoA + Decadienoyl Carnitine in the cytosol. Production of Decadienoylcarnitine (EC 2.3.1.21), encoded by CPT1A or CPT1C or CPT1B. PMID 19578400.
- L-carnitine + sebacoyl-CoA <-> CoA + Sebacoyl Carnitine in the cytosol. Production of Sebacoylcarnitine (EC 2.3.1.21), encoded by CPT1A or CPT1C or CPT1B. PMID 20173117. MetaNetX MNXR96375.
- Sebacoyl Carnitine [peroxisome] <-> Sebacoyl Carnitine [cytosol]. Transport of Sebacoyl Carnitine into Cytosol, encoded by SLC25A20. PMID 18264800, 11001805, 10486279, 11257506. MetaNetX MNXR96374.
- (S)-hydroxydecanoyl-CoA + L-carnitine <-> CoA + 3-Hydroxydecanoylcarnitine in the cytosol. Production of 3-Ohdecanoylcarnitinec (EC 2.3.1.21), encoded by CPT1A or CPT1C or CPT1B. PMID 10657396, 15794660. MetaNetX MNXR96376.
- (2E)-dodecenoyl-CoA + L-carnitine <-> CoA + Dodecenoyl Carnitine in the cytosol. Production of Dodecenoylcarnitine (EC 2.3.1.21), encoded by CPT1A or CPT1C or CPT1B. PMID 18678604. MetaNetX MNXR154975.
- (S)-3-hydroxydodecanoyl-CoA + L-carnitine <-> CoA + 3-Hydroxydodecanoylcarnitine in the cytosol. Production of 3-Ohdodecanoylcarnitinec (EC 2.3.1.21), encoded by CPT1A or CPT1C or CPT1B. PMID 10657396, 15794660. MetaNetX MNXR96379.
- L-carnitine + tetradecenoyl-CoA <-> CoA + Tetradecenoyl Carnitine in the cytosol. Production of Tetradecenoylcarnitine (EC 2.3.1.21), encoded by CPT1A or CPT1C or CPT1B. PMID 19327992, 18670371, 15466478, 11433098.
- L-carnitine + 3-hydroxy tetradecenoyl-7-CoA <-> CoA + 3-Hydroxy Tetradecenoyl-7-Carnitine in the cytosol. Production of 3-Hydroxytetradecenoyl Carnitine (EC 2.3.1.21), encoded by CPT1A or CPT1C or CPT1B. PMID 21281499.
- L-carnitine + tetradecadienoyl-CoA <-> CoA + Tetradecadienoyl Carnitine in the cytosol. Production of Tetradecadienoylcarnitine (EC 2.3.1.21), encoded by CPT1A or CPT1C or CPT1B. PMID 11433098.
- L-carnitine + 3-hydroxy trans5,8tetradecadienoyl-CoA <-> CoA + 3-Hydroxy Trans5,8Tetradecadienoyl Carnitine in the cytosol. Production of 3-Hydroxytetradeca Dienoyl Carnitine (EC 2.3.1.21), encoded by CPT1A or CPT1C or CPT1B. PMID 21281499.
- (S)-3-hydroxytetradecanoyl-CoA + L-carnitine <-> CoA + 3-Hydroxy-Tetradecanoyl Carnitine in the cytosol. Production of 3-Hydroxytetradecanoylcarnitine (EC 2.3.1.21), encoded by CPT1A or CPT1C or CPT1B. PMID 15896654. MetaNetX MNXR96382.
- L-carnitine + 3-hydroxyhexadecenoyl-CoA <-> CoA + 3-Hydroxyhexadecenoylcarnitine in the cytosol. Production of 3-Hydroxyhexadecenoylcarnitine (EC 2.3.1.21), encoded by CPT1A or CPT1C or CPT1B. PMID 15794660.
- L-carnitine + 3-hydroxy trans7,10-hexadecadienoyl-CoA <-> CoA + 3-Hydroxy Trans7,10-Hexadecadienoyl Carnitine in the cytosol. Production of 3-Hydroxy Hexadecadienoyl Carnitine (EC 2.3.1.21), encoded by CPT1A or CPT1C or CPT1B. PMID 21281499.
- L-carnitine + hexadecanedioyl-CoA <-> CoA + hexadecanedioic acid mono-L-carnitine ester in the cytosol. Production of Hexadecanedioylcarnitine (EC 2.3.1.21), encoded by CPT1A or CPT1C or CPT1B. PMID 20173117. MetaNetX MNXR155003. Journal of lipid research vol 15(1974)
- L-carnitine + 3-hydroxyhexadecanoyl-CoA <-> CoA + 3-Hydroxyhexadecanoylcarnitine in the cytosol. Production of 3-Hydroxyhexadecanoylcarnitinec (EC 2.3.1.21), encoded by CPT1A or CPT1C or CPT1B. PMID 15794660.
- L-carnitine + 3-hydroxyoctadecenoyl-CoA <-> CoA + 3-Hydroxy-Octadecenoyl Carnitine in the cytosol. Production of 3-Hydroxyoctadecenoylcarnitinec (EC 2.3.1.21), encoded by CPT1A or CPT1C or CPT1B. PMID 15794660.
- L-carnitine + 3-hydroxyoctadecadienoyl-CoA <-> CoA + 3-Hydroxyoctadecadienoylcarnitine in the cytosol. Production of 3-Hydroxyoctadecadienoylcarnitine (EC 2.3.1.21), encoded by CPT1A or CPT1C or CPT1B. PMID 15794660.
- L-carnitine + (S)-3-hydroxyoctadecanoyl-CoA <-> CoA + 3-Hydroxyoctadecanoyl Carnitine in the cytosol. Production of 3-Hydroxyoctadecanoylcarnitine (EC 2.3.1.21), encoded by CPT1A or CPT1C or CPT1B. PMID 7977144.
- (R)-3-hydroxybutanoyl-CoA + L-carnitine <-> CoA + 3-Hydroxy Butyryl Carnitine in the cytosol. Production of 3-Hydroxybytyryl Carnitinec (EC 2.3.1.21), encoded by CPT1A or CPT1C or CPT1B. PMID 17442642. MetaNetX MNXR96417.
- isovaleryl-CoA + L-carnitine <-> CoA + Isovaleryl Carnitine in the cytosol. Production of Isovalerylcarnitine (EC 2.3.1.21), encoded by CPT1A or CPT1C or CPT1B. PMID 20807522, 20591710. MetaNetX MNXR190754.
- L-carnitine + tiglyl-CoA <-> CoA + Tiglyl Carnitine in the cytosol. Production of Tiglylcarnitine (EC 2.3.1.21), encoded by CPT1A or CPT1B. PMID 8930414, 14518824. MetaNetX MNXR96422.
- hexanoyl-CoA + L-carnitine <-> CoA + Hexanoyl Carnitine in the cytosol. Production of Hexanoylcarnitine (EC 2.3.1.21), encoded by CPT1A or CPT1C or CPT1B. PMID 8214594, 8496747, 8491807.
- L-carnitine + adipoyl-CoA <-> CoA + Adipoyl Carnitine in the cytosol. Production of Adipoylcarnitine (EC 2.3.1.21), encoded by CPT1A or CPT1C or CPT1B. MetaNetX MNXR95475.
- Adipoyl Carnitine [peroxisome] <-> Adipoyl Carnitine [cytosol]. Transport of Adipoyl Carnitine into Cytosol, encoded by SLC25A20. PMID 18264800, 11001805, 10486279, 11257506. MetaNetX MNXR96424.
- L-carnitine + octenoyl-CoA <-> CoA + Octenoyl Carnitine in the cytosol. Production of Ocetenoylcarnitine (EC 2.3.1.21), encoded by CPT1A or CPT1C or CPT1B. PMID 16046200.
- L-carnitine + suberyl-CoA <-> CoA + Suberyl Carnitine in the cytosol. Production of Suberylcarnitine (EC 2.3.1.21), encoded by CPT1A or CPT1C or CPT1B. MetaNetX MNXR96430.
- Suberyl Carnitine [peroxisome] <-> Suberyl Carnitine [cytosol]. Transport of Suberyl Carnitine into Cytosol, encoded by SLC25A20. PMID 18264800, 11001805, 10486279, 11257506. MetaNetX MNXR96431.
- L-carnitine + dodecanedioyl-CoA <-> CoA + Dodecanedioyl Carnitine in the cytosol. Formation of Dodecanedioyl Carnitine (EC 2.3.1.21), encoded by CPT1A or CPT1C or CPT1B. PMID 16146704.
- Dodecanedioyl Carnitine [peroxisome] <-> Dodecanedioyl Carnitine [cytosol]. Transport of Dodecanedioyl Carnitine into Cytosol, encoded by SLC25A20. PMID 18264800, 11001805, 10486279, 11257506. MetaNetX MNXR154977.
- L-carnitine + succinyl-CoA <-> CoA + Succinyl Carnitine in the cytosol. Succ->C4Dcc (EC 2.3.1.21), encoded by CPT1A or CPT1C or CPT1B. PMID 15060085. MetaNetX MNXR104616.
- Succinyl Carnitine [peroxisome] <-> Succinyl Carnitine [cytosol]. Transport of Succinyl Carnitine into Cytosol, encoded by SLC25A20. PMID 18264800, 11001805, 10486279, 11257506. MetaNetX MNXR96416.
- glutaryl-CoA + H+ + L-carnitine <-> CoA + Glutaryl Carnitine in the cytosol. Production of Glutaryl Carnitine (EC 2.3.1.21), encoded by CPT1A or CPT1C or CPT1B. PMID 16602100. MetaNetX MNXR157402. http://www.perkinelmergenetics.com/GlutaricAcidemiaTypeI.html
- L-carnitine + 3-hydroxyisovaleryl-CoA <-> CoA + 3-Hydroxy-Isovaleryl Carnitine in the cytosol. (3-Hydroxyisovalerylcoa->3-Hydroxyisovalerylcarnitine) (EC 2.3.1.21), encoded by CPT1A or CPT1B. PMID 8582058. MetaNetX MNXR157403. http://www.perkinelmergenetics.com/3Hydroxy3MethylglutarylCoALyaseDeficiency.html
- L-carnitine + 11-octadecenoyl-CoA <-> CoA + (11Z)-octadecenoylcarnitine in the cytosol. Transport of 11-Octadecenoyl Carnitine into the Mitochondrial Matrix, encoded by CPT1A or CPT1C or CPT1B. PMID 10856709, 9063439, 11257506. MetaNetX MNXR206165.
- (11Z)-octadecenoylcarnitine [cytosol] <-> (11Z)-octadecenoylcarnitine [mitochondria]. Transport of 11-Octadecenoyl Carnitine into the Mitochondrial Matrix, encoded by SLC25A20. PMID 10856709, 9063439, 11257506. MetaNetX MNXR102140.
- CoA + (11Z)-octadecenoylcarnitine <-> L-carnitine + 11-octadecenoyl-CoA in the mitochondria. Transport of 11-Octadecenoyl Carnitine into the Mitochondrial Matrix (EC 2.3.1.21), encoded by CPT2. PMID 10856709, 9063439, 11257506. MetaNetX MNXR206165.
- CoA + Octadecenoyl Carnitine (Hypothetical, Position Of Double Bond Unknown) <-> L-carnitine + octadecenoyl-CoA in the mitochondria. Transport of octadecenoyl-CoA into Mitochondrial Matrix (EC 2.3.1.21), encoded by CPT2. PMID 10856709, 9063439, 11257506.
- FAD + H2O + octadecenoyl-CoA -> FADH2 + 3-hydroxyoctadecenoyl-CoA in the mitochondria. Fatty Acid Beta Oxidation (C18:1->C18:1Oh), Mitochondrial, encoded by ACADVL and HADHA. PMID 9510849.
- 3-hydroxyoctadecenoyl-CoA [mitochondria] <-> 3-hydroxyoctadecenoyl-CoA [cytosol]. Transport of 3-Hydroxyoctadecenoylcoa from Mitochondria into the Cytosol, encoded by DBI. PMID 20511713, 11859412, 16908521, 8001684. MetaNetX MNXR158909.
- 5 CoA + 4 FAD + 5 H2O + 5 NAD+ + 11-octadecenoyl-CoA -> 5 acetyl-CoA + 4 FADH2 + 5 H+ + 5 NADH + octanoyl-CoA in the mitochondria. Beta Oxidation Fatty Acid (EC 4.2.1.74), encoded by ACADM or ACADS. MetaNetX MNXR157366.
- CoA + FAD + H2O + NAD+ + 11-octadecenoyl-CoA -> acetyl-CoA + FADH2 + H+ + NADH + palmitoleoyl-CoA in the mitochondria. Fatty Acid Beta Oxidation (C18:1->C16:1), Mitochondrial, encoded by ACADVL and HADHA and HADHB. PMID 20195903, 20490924, 17143551. MetaNetX MNXR157367.
- 4 CoA + 3 FAD + 4 H2O + 4 NAD+ + palmitoleoyl-CoA -> 4 acetyl-CoA + 3 FADH2 + 4 H+ + 4 NADH + octanoyl-CoA in the mitochondria. Beta Oxidation Fatty Acid (EC 4.2.1.74), encoded by ACADM or ACADS. MetaNetX MNXR99302.
- CoA + FAD + H2O + NAD+ + palmitoleoyl-CoA -> (7Z)-tetradecenoyl-CoA + acetyl-CoA + FADH2 + H+ + NADH in the mitochondria. Fatty Acid Beta Oxidation (C16:1->C14:1), Mitochondrial, encoded by ACADVL and HADHA and HADHB. PMID 20195903, 20490924, 17143551. MetaNetX MNXR157348.
- (7Z)-tetradecenoyl-CoA + CoA + FAD + H2O + NAD+ -> acetyl-CoA + FADH2 + H+ + NADH + 5-dodecenoyl-CoA in the mitochondria. Fatty Acid Beta Oxidation (C14:1->C12:1), Mitochondrial, encoded by ACADVL and HADHA and HADHB. PMID 20195903, 20490924, 17143551. MetaNetX MNXR157336.
- CoA + FAD + H2O + NAD+ + 5-dodecenoyl-CoA -> acetyl-CoA + FADH2 + H+ + NADH + trans-3-decenoyl-CoA in the mitochondria. Fatty Acid Beta Oxidation (C12:1->C10:1), Mitochondrial, encoded by ACADM and ECHS1 and HADH and ACAA2. PMID 20195903, 20490924, 17143551. MetaNetX MNXR157326.
- (7Z)-tetradecenoyl-CoA + FAD + H2O -> FADH2 + 3-hydroxy tetradecenoyl-7-CoA in the mitochondria. Fatty Acid Beta Oxidation (C14:1->C14:1Oh), Mitochondrial, encoded by ACADVL and HADHA. PMID 21281499. MetaNetX MNXR157338.
- 3-hydroxy tetradecenoyl-7-CoA [mitochondria] <-> 3-hydroxy tetradecenoyl-7-CoA [cytosol]. transport of 3-hydroxytetradecenoyl-CoA from mitochondria into cytosol, encoded by DBI. PMID 20511713, 11859412, 16908521, 8001684. MetaNetX MNXR154979.
- FAD + H2O + palmitoleoyl-CoA -> FADH2 + 3-hydroxyhexadecenoyl-CoA in the mitochondria. Production of 3-Hydroxyhexadecenoylcoa, encoded by ACADVL and HADHA. PMID 9510849, 10657369.
- 3-hydroxyhexadecenoyl-CoA [mitochondria] <-> 3-hydroxyhexadecenoyl-CoA [cytosol]. Transport of 3-Hydroxyhexadecenoylcoa from Mitochondria into the Cytosol, encoded by DBI. PMID 20511713, 11859412, 16908521, 8001684.
- L-carnitine + octadecenoyl-CoA <-> CoA + Octadecenoyl Carnitine (Hypothetical, Position Of Double Bond Unknown) in the cytosol. Transport of octadecenoyl-CoA into Mitochondrial Matrix, encoded by CPT1A or CPT1C or CPT1B. PMID 10856709, 9063439, 11257506.
- Octadecenoyl Carnitine (Hypothetical, Position Of Double Bond Unknown) [cytosol] <-> Octadecenoyl Carnitine (Hypothetical, Position Of Double Bond Unknown) [mitochondria]. Transport of octadecenoyl-CoA into Mitochondrial Matrix, encoded by SLC25A20. PMID 10856709, 9063439, 11257506.
- CoA + FAD + H2O + linolenoyl-CoA + NAD+ -> acetyl-CoA + FADH2 + H+ + NADH + 7,10,13-hexadecatrienoyl-CoA in the mitochondria. Fatty Acid Beta Oxidation (C18:3->C16:3), Mitochondrial, encoded by ACADVL and HADHA and HADHB. PMID 20195903, 20490924, 17143551. MetaNetX MNXR157373.
- CoA + FAD + H2O + NAD+ + 7,10,13-hexadecatrienoyl-CoA -> acetyl-CoA + FADH2 + H+ + NADH + 5,8,11-tetradecatrienoyl-CoA in the mitochondria. Fatty Acid Beta Oxidation (C16:3->C14:3), Mitochondrial, encoded by ACADVL and HADHA and HADHB. PMID 20195903, 20490924, 17143551. MetaNetX MNXR157354.
- CoA + FAD + H2O + NAD+ + 5,8,11-tetradecatrienoyl-CoA -> acetyl-CoA + FADH2 + H+ + NADH + 3,6,9-dodecatrienoyl-CoA in the mitochondria. Fatty Acid Beta Oxidation (C14:3->C12:3), Mitochondrial, encoded by ACADVL and HADHA and HADHB. PMID 20195903, 20490924, 17143551. MetaNetX MNXR157342.
- 3,6,9-dodecatrienoyl-CoA -> 2,6,9-dodecatrienoyl-CoA in the mitochondria. Isomerization (C12:3), Mitochondrial (EC 5.3.3.8), encoded by ECI1. PMID 15351645. MetaNetX MNXR157330.
- CoA + H2O + NAD+ + 2,6,9-dodecatrienoyl-CoA -> acetyl-CoA + H+ + NADH + 4,7-decadienoyl-CoA in the mitochondria. Fatty Acid Beta Oxidation (C12:3->C10:2), Mitochondrial, encoded by ECHS1 and HADH and ACAA2. PMID 20195903, 20490924, 17143551. MetaNetX MNXR157329.
- FAD + 4,7-decadienoyl-CoA -> FADH2 + 2,4,7-decatrienoyl-CoA in the mitochondria. Fatty Acid Beta Oxidation (C10:2->C10:3), Mitochondrial (EC 1.3.8.7), encoded by ACADM. PMID 15337167. MetaNetX MNXR157317.
- H+ + NADPH + 2,4,7-decatrienoyl-CoA -> NADP+ + 3,7-decadienoyl-CoA in the mitochondria. Fatty Acid Beta Oxidation (C10:3->C10:2), Mitochondrial (EC 1.3.1.124), encoded by DECR1. PMID 7818482. MetaNetX MNXR157321.
- 3,7-decadienoyl-CoA -> 2,7-decadienoyl-CoA in the mitochondria. Isomerization (C10:2), Mitochondrial (EC 5.3.3.8), encoded by ECI1. PMID 15351645. MetaNetX MNXR157320.
- CoA + H2O + NAD+ + 2,7-decadienoyl-CoA -> acetyl-CoA + H+ + NADH + 5-octenoyl-CoA in the mitochondria. Fatty Acid Beta Oxidation (C10:2->C8:1), Mitochondrial, encoded by ECHS1 and HADH and ACAA2. PMID 20195903, 20490924, 17143551. MetaNetX MNXR157319.
- CoA + FAD + H2O + NAD+ + 5-octenoyl-CoA -> acetyl-CoA + FADH2 + H+ + NADH + 3-hexenoyl-CoA in the mitochondria. Fatty Acid Beta Oxidation (C8:1->C6:1), Mitochondrial, encoded by ACADM and ECHS1 and HADH and ACAA2. PMID 20195903, 20490924, 17143551.
- 3-hexenoyl-CoA -> (2E)-hexenoyl-CoA in the mitochondria. Isomerization (C6:1), Mitochondrial (EC 5.3.3.8), encoded by ECI1. PMID 15351645. MetaNetX MNXR128389.
- (2E)-hexenoyl-CoA + H+ + NADPH <-> hexanoyl-CoA + NADP+ in the mitochondria. trans-hex-2-enoyl-CoA reductase (EC 1.3.1.38), encoded by MECR. PMID 12654921. Rhea 44959, 44956; KEGG R06985; MetaNetX MNXR149721.
- H2O + hexanoyl-CoA -> CoA + H+ + hexanoic acid in the mitochondria. Hexanoyl-CoA hydrolase, Mitochondrial (EC 3.1.2.2), encoded by ACOT9. Rhea 40115; MetaNetX MNXR190992.
- H2O + 7,10,13-hexadecatrienoyl-CoA -> CoA + H+ + (Z,Z,Z)-7,10,13-hexadecatrienoic acid in the mitochondria. Hydrolysis of 7, 10, 13-Hexadecatrienoylcoa to 7, 10, 13-Hexadecatrienoic Acid (EC 3.1.2.2), encoded by ACOT7 or ACOT8 or ACOT13 or ACOT2. PMID 11755680. MetaNetX MNXR158157.
- 5 CoA + 4 FAD + 5 H2O + 5 NAD+ + oleoyl-CoA -> 5 acetyl-CoA + 4 FADH2 + 5 H+ + 5 NADH + octanoyl-CoA in the mitochondria. Beta Oxidation Fatty Acid (EC 4.2.1.74), encoded by ACADM or ACADS. MetaNetX MNXR99317.
- ATP + CoA + elaidate -> (2E)-octadecenoyl-CoA + AMP + PPi in the cytosol. fatty-acid-CoA ligase (EC 6.2.1.3), encoded by ACSL1. PMID 15292367. MetaNetX MNXR99171.
- ATP + butyrate + CoA -> AMP + butyryl-CoA + PPi in the mitochondria. fatty-acid-CoA ligase (butanoate), mitochondrial (EC 6.2.1.2), encoded by ACSM1. PMID 11470804, 3297476. Rhea 46172; KEGG R01176; MetaNetX MNXR147173.
- 7 CoA + 7 FAD + 7 H2O + 7 NAD+ + palmitoyl-CoA -> 8 acetyl-CoA + 7 FADH2 + 7 H+ + 7 NADH in the mitochondria. Beta Oxidation of Long Chain Fatty Acid (EC 1.3.8.7), encoded by ACADM or ACADS. PMID 2565344, 3035565. MetaNetX MNXR99294.
- 4 CoA + 4 FAD + 4 H2O + 4 NAD+ + palmitoyl-CoA -> 4 acetyl-CoA + 4 FADH2 + 4 H+ + 4 NADH + octanoyl-CoA in the mitochondria. Beta Oxidation of Long Chain Fatty Acid (EC 4.2.1.74), encoded by ACADM or ACADS. MetaNetX MNXR99297.
- 7 CoA + 7 FAD + 7 H2O + heptadecanoyl-CoA + 7 NAD+ -> 7 acetyl-CoA + 7 FADH2 + 7 H+ + 7 NADH + propanoyl-CoA in the mitochondria. Beta Oxidation of Long Chain Fatty Acid (Odd Chain) (EC 1.3.8.7), encoded by ACADM. PMID 2565344. MetaNetX MNXR99312.
- (6Z,9Z)-octadecadienoyl-CoA + 5 CoA + 3 FAD + 5 H2O + 5 NAD+ -> 5 acetyl-CoA + 3 FADH2 + 5 H+ + 5 NADH + octanoyl-CoA in the mitochondria. Beta Oxidation of Fatty Acid (EC 4.2.1.74), encoded by ACADM or ACADS.
- 5 CoA + 2 FAD + gamma-linolenoyl-CoA + 5 H2O + 5 NAD+ -> 5 acetyl-CoA + 2 FADH2 + 5 H+ + 5 NADH + octanoyl-CoA in the peroxisome. Beta Oxidation of Long Chain Fatty Acid (EC 4.2.1.74), encoded by (ACAA1 and HSD17B4 and ACOX1) or (ACAA1 and EHHADH and ACOX1). MetaNetX MNXR99326.
- 3-oxo-all-cis-6,9,12,15,18-tetracosapentaenoyl-CoA + CoA + 2 H+ <-> (7Z,10Z,13Z,16Z)-docosatetraenoyl-CoA + acetyl-CoA in the peroxisome. acetyl-CoA C-acyltransferase (EC 2.3.1.16), encoded by ACAA1. PMID 11734209. MetaNetX MNXR162493.
- (7Z,10Z,13Z,16Z)-docosatetraenoyl-CoA + CoA + FAD + H2O + NAD+ -> acetyl-CoA + arachidonoyl-CoA + FADH2 + H+ + NADH in the peroxisome. Beta Oxidation of Long Chain Fatty Acid (EC 4.2.1.74), encoded by (ACAA1 and HSD17B4 and ACOX1) or (ACAA1 and EHHADH and ACOX1). MetaNetX MNXR99349.
- arachidonoyl-CoA + L-carnitine -> arachidonyl-carnitine + CoA in the peroxisome. palmitoyl-CoA:L-carnitine O-palmitoyltransferase (EC 2.3.1.21), encoded by CPT1A and CPT2. PMID 1735445, 1988962, 2355017, 6361812, 7892212. MetaNetX MNXR96400.
- arachidonoyl-CoA + FAD -> FADH2 + 2,5,8,11,14-eicosapentaenoyl-CoA in the peroxisome. Fatty Acid Beta Oxidation (C20:4->C20:5), Peroxisomal (EC 1.3.3.6), encoded by ACOX1. PMID 18536048, 17458872.
- CoA + H2O + NAD+ + 2,5,8,11,14-eicosapentaenoyl-CoA -> acetyl-CoA + H+ + NADH + 3,6,9,12-octadecatetraenoyl-CoA in the peroxisome. Fatty Acid Beta Oxidation (C20:5->C18:4), Peroxisomal, encoded by ACAA1 and EHHADH and HSD17B4. PMID 20064629. MetaNetX MNXR157384.
- 3,6,9,12-octadecatetraenoyl-CoA -> 2,6,9,12-octadecatetraenoyl-CoA in the peroxisome. Isomerization (C18:4), Peroxisomal, encoded by EHHADH or ECI2. PMID 1495956, 2303409, 10419495, 3582650. MetaNetX MNXR157377.
- CoA + H2O + NAD+ + 2,6,9,12-octadecatetraenoyl-CoA -> acetyl-CoA + H+ + NADH + 4,7,10-hexadecatrienoyl-CoA in the peroxisome. Fatty Acid Beta Oxidation (C18:4->C16:3), Peroxisomal, encoded by ACAA1 and EHHADH and HSD17B4. PMID 20064629. MetaNetX MNXR157374.
- FAD + 4,7,10-hexadecatrienoyl-CoA -> FADH2 + 2,4,7,10-hexadecatetraenoyl-CoA in the peroxisome. Fatty Acid Beta Oxidation (C16:3->C16:4), Peroxisomal (EC 1.3.3.6), encoded by ACOX1. PMID 18536048, 17458872. MetaNetX MNXR157355.
- H+ + NADPH + 2,4,7,10-hexadecatetraenoyl-CoA -> NADP+ + 3,7,10-hexadecatrienoyl-CoA in the peroxisome. Fatty Acid Beta Oxidation (C16:4->C16:3), Peroxisomal (EC 1.3.1.124), encoded by DECR2. PMID 11514237. MetaNetX MNXR157359.
- 3,7,10-hexadecatrienoyl-CoA -> 2,7,10-hexadecatrienoyl-CoA in the peroxisome. Isomerization (C16:3), Peroxisomal, encoded by EHHADH or ECI2. PMID 1495956, 2303409, 10419495, 3582650. MetaNetX MNXR157357.
- CoA + H2O + NAD+ + 2,7,10-hexadecatrienoyl-CoA -> acetyl-CoA + (5Z,8Z)-tetradecadienoyl-CoA + H+ + NADH in the peroxisome. Fatty Acid Beta Oxidation (C16:3->C14:2), Peroxisomal, encoded by ACAA1 and EHHADH and HSD17B4. PMID 20558530.
- (5Z,8Z)-tetradecadienoyl-CoA + CoA + FAD + H2O + NAD+ -> acetyl-CoA + FADH2 + H+ + NADH + 3,6-dodecadienoyl-CoA in the peroxisome. Fatty Acid Beta Oxidation (C14:2->C12:2), Peroxisomal, encoded by ACAA1 and EHHADH and HSD17B4 and ACOX1. PMID 20558530.
- 3,6-dodecadienoyl-CoA -> 2,6-dodecadienoyl-CoA in the peroxisome. Isomerization (C12:2), Peroxisomal, encoded by EHHADH or ECI2. PMID 1495956, 2303409, 10419495, 3582650.
- CoA + H2O + NAD+ + 2,6-dodecadienoyl-CoA -> 4-cis-decenoyl-CoA + acetyl-CoA + H+ + NADH in the peroxisome. Fatty Acid Beta Oxidation (C12:2->C10:1), Peroxisomal, encoded by ACAA1 and EHHADH and HSD17B4. PMID 20558530.
- 4-cis-decenoyl-CoA + FAD -> FADH2 + 2-trans-4-cis-decadienoyl-CoA in the peroxisome. long-chain-acyl-CoA dehydrogenase (4-cis-decenoyl-CoA) (EC 1.3.8.8), encoded by ACOX3 or ACOX1. PMID 10407780, 11356167, 8973539, 18536048, 17458872.
- H+ + NADPH + 2-trans-4-cis-decadienoyl-CoA -> NADP+ + trans-3-decenoyl-CoA in the peroxisome. Fatty Acid Beta Oxidation (C10:2->C10:1), Peroxisomal (EC 1.3.1.124), encoded by DECR2. PMID 11514237.
- (7Z,10Z,13Z,16Z)-docosatetraenoyl-CoA + H2O -> adrenic acid + CoA + H+ in the peroxisome. peroxisomal acyl-CoA thioesterase (EC 4.1.1.65), encoded by ACOT2. PMID 10944470. KEGG R08191; MetaNetX MNXR188720.
- CoA + FAD + H2O + NAD+ + octanoyl-CoA -> acetyl-CoA + FADH2 + H+ + hexanoyl-CoA + NADH in the peroxisome. Fatty Acid Beta Oxidation (C8->C6), Peroxisomal, encoded by ACAA1 and EHHADH and HSD17B4 and ACOX1. PMID 11411544. MetaNetX MNXR157412.
- CoA + FAD + H2O + hexanoyl-CoA + NAD+ -> acetyl-CoA + butyryl-CoA + FADH2 + H+ + NADH in the peroxisome. Fatty Acid Beta Oxidation (C6->C4), Peroxisomal, encoded by ACAA1 and EHHADH and HSD17B4 and ACOX1. PMID 11356164. MetaNetX MNXR157405.
- H2O + hexanoyl-CoA -> CoA + H+ + hexanoic acid in the peroxisome. Hexanoyl-CoA hydrolase, Peroxisome (EC 3.1.2.-), encoded by ACOT8. Rhea 40115; MetaNetX MNXR190992.
- CoA + eicosanoyl-CoA + FAD + H2O + NAD+ -> acetyl-CoA + FADH2 + H+ + NADH + stearoyl-CoA in the mitochondria. Beta Oxidation of Long Chain Fatty Acid (EC 4.2.1.74), encoded by ACADM or ACADS. MetaNetX MNXR99336.
- FAD + H2O + stearoyl-CoA -> FADH2 + (S)-3-hydroxyoctadecanoyl-CoA in the mitochondria. Fatty Acid Beta Oxidation (C18->C18Oh), Mitochondrial, encoded by ACADVL and HADHA. PMID 11751554.
- (S)-3-hydroxyoctadecanoyl-CoA [mitochondria] <-> (S)-3-hydroxyoctadecanoyl-CoA [cytosol]. diazepam binding inhibitor, acyl-CoA binding protein, encoded by DBI. PMID 20511713, 11859412, 16908521, 8001684.
- CoA + dihomo-gamma-linolenoyl-CoA + FAD + H2O + NAD+ -> acetyl-CoA + FADH2 + gamma-linolenoyl-CoA + H+ + NADH in the mitochondria. Beta Oxidation of Fatty Acid (EC 4.2.1.74), encoded by ACADM or ACADS. MetaNetX MNXR99339.
- 5 CoA + gamma-linolenoyl-CoA + 5 H2O + 5 NAD+ + 2 O2 -> 5 acetyl-CoA + 5 H+ + 2 H2O2 + 5 NADH + octanoyl-CoA in the mitochondria. Beta Oxidation of Fatty Acid (EC 4.2.1.74), encoded by ACADM or ACADS. MetaNetX MNXR99326.
- (8Z,11Z,14Z,17Z)-eicosatetraenoyl-CoA + CoA + FAD + H2O + NAD+ -> (6Z,9Z,12Z,15Z)-octadecatetraenoyl-CoA + acetyl-CoA + FADH2 + H+ + NADH in the mitochondria. Beta Oxidation Fatty Acid (EC 4.2.1.74), encoded by ACADM or ACADS. MetaNetX MNXR99341.
- (6Z,9Z,12Z,15Z)-octadecatetraenoyl-CoA + 5 CoA + FAD + 5 H2O + 5 NAD+ -> 5 acetyl-CoA + FADH2 + 5 H+ + 5 NADH + octanoyl-CoA in the mitochondria. Beta Oxidation of Fatty Acid (EC 4.2.1.74), encoded by ACADM or ACADS. MetaNetX MNXR99330.
- (6Z,9Z,12Z,15Z)-octadecatetraenoyl-CoA + CoA + FAD + H2O + NAD+ -> acetyl-CoA + FADH2 + H+ + NADH + 4,7,10,13-hexadecatetraenoyl-CoA in the mitochondria. Fatty Acid Beta Oxidation (C18:4->C16:4), Mitochondrial, encoded by ACADVL and HADHA and HADHB. PMID 20195903, 20490924, 17143551. MetaNetX MNXR157375.
- FAD + 4,7,10,13-hexadecatetraenoyl-CoA -> FADH2 + 2,4,7,10,13-hexadecapentaenoyl-CoA in the mitochondria. Fatty Acid Beta Oxidation (C16:4->C16:5), Mitochondrial (EC 1.3.8.-), encoded by ACADVL. PMID 17374501. MetaNetX MNXR157360.
- H+ + NADPH + 2,4,7,10,13-hexadecapentaenoyl-CoA -> NADP+ + 3,7,10,13-hexadecatetraenoyl-CoA in the mitochondria. Fatty Acid Beta Oxidation (C16:5->C16:4), Mitochondrial (EC 1.3.1.124), encoded by DECR1. PMID 7818482. MetaNetX MNXR157363.
- 3,7,10,13-hexadecatetraenoyl-CoA -> 2,7,10,13-hexadecatetraenoyl-CoA in the mitochondria. Isomerization (C16:4), Mitochondrial (EC 5.3.3.8), encoded by ECI1. PMID 15351645. MetaNetX MNXR157362.
- CoA + H2O + NAD+ + 2,7,10,13-hexadecatetraenoyl-CoA -> acetyl-CoA + H+ + NADH + 5,8,11-tetradecatrienoyl-CoA in the mitochondria. Fatty Acid Beta Oxidation (C16:4->C14:3), Mitochondrial, encoded by HADHA and HADHB. PMID 20195903, 20490924, 17143551. MetaNetX MNXR157358.
- (7Z,10Z,13Z,16Z)-docosatetraenoyl-CoA + CoA + FAD + H2O + NAD+ -> acetyl-CoA + arachidonoyl-CoA + FADH2 + H+ + NADH in the mitochondria. Beta Oxidation of Long Chain Fatty Acid (EC 4.2.1.74), encoded by ACADM or ACADS. MetaNetX MNXR99349.